model (LewisLabUCSD/iCHO3K): KERATAN SULFATE SYNTHESIS
Organism: an organism or community that the file does not name
59 reactions and 21 genes.

reaction | equation | compartment | EC | gene rule | PMID
S23T2g: beta-galactoside alpha-2,3-sialyltransferase (core 2) | CMP-N-acetyl-beta-neuraminate(2-) + Core 2 -> proton + CMP + keratan sulfate II biosynthesis, precursor 1 | Golgi apparatus | - | (100689440) or (100754088) or (100767717) | -
G14T2g: beta-N-acetylglucosaminylglycopeptide beta-1,4-galactosyltransferase, Golgi | UDP-D-galactose(2-) + keratan sulfate II biosynthesis, precursor 1 -> proton + UDP + keratan sulfate II biosynthesis, precursor 2 | Golgi apparatus | - | (100689347) or (100689430) or (100689346) or (100689434) | -
AG13T1g: N-acetyllactosaminide beta-1,3-N-acetylglucosaminyltransferase, Golgi apparatus | UDP-N-acetyl-alpha-D-glucosamine(2-) + keratan sulfate II biosynthesis, precursor 2 -> proton + UDP + keratan sulfate II biosynthesis, precursor 3 | Golgi apparatus | - | (100766691) or (100769077) or (100762253) or (100760456) or (100751193) or (100773213) or (103161689) or (103160327) | -
G14T3g: beta-N-acetylglucosaminylglycopeptide beta-1,4-galactosyltransferase, Golgi | UDP-D-galactose(2-) + keratan sulfate II biosynthesis, precursor 3 -> proton + UDP + keratan sulfate II biosynthesis, precursor 4 | Golgi apparatus | - | (100689347) or (100689430) or (100689346) or (100689434) | -
AG13T2g: N-acetyllactosaminide beta-1,3-N-acetylglucosaminyltransferase, Golgi apparatus | UDP-N-acetyl-alpha-D-glucosamine(2-) + keratan sulfate II biosynthesis, precursor 4 -> proton + UDP + keratan sulfate II biosynthesis, precursor 5 | Golgi apparatus | - | (100766691) or (100769077) or (100762253) or (100760456) or (100751193) or (100773213) or (103161689) or (103160327) | -
S6T1g: galactose/N-acetylglucosamine 6-O-sulfotransferase, Golgi apparatus | 3'-Phosphoadenosine 5'-phosphosulfate; (2R,3S,4R,5R)-5-(6-amino-9H-purin-9-yl)-4-hydroxy-2-({[(sulfonatooxy)phosphinato]oxy}methyl)oxolan-3-yl phosphate + keratan sulfate II biosynthesis, precursor 5 -> proton + adenosine 3',5'-bismonophosphate(4-) + keratan sulfate II biosynthesis, precursor 6 | Golgi apparatus | - | (100767419) or (100759418) or (100770004) or (100770004) | -
G14T4g: beta-N-acetylglucosaminylglycopeptide beta-1,4-galactosyltransferase, Golgi | UDP-D-galactose(2-) + keratan sulfate II biosynthesis, precursor 6 -> proton + UDP + keratan sulfate II biosynthesis, precursor 7 | Golgi apparatus | - | (100689347) or (100689430) or (100689346) or (100689434) | -
AG13T3g: N-acetyllactosaminide beta-1,3-N-acetylglucosaminyltransferase, Golgi apparatus | UDP-N-acetyl-alpha-D-glucosamine(2-) + keratan sulfate II biosynthesis, precursor 7 -> proton + UDP + keratan sulfate II biosynthesis, precursor 8 | Golgi apparatus | - | (100766691) or (100769077) or (100762253) or (100760456) or (100751193) or (100773213) or (103161689) or (103160327) | -
S6T2g: galactose/N-acetylglucosamine 6-O-sulfotransferase, Golgi apparatus | 3'-Phosphoadenosine 5'-phosphosulfate; (2R,3S,4R,5R)-5-(6-amino-9H-purin-9-yl)-4-hydroxy-2-({[(sulfonatooxy)phosphinato]oxy}methyl)oxolan-3-yl phosphate + keratan sulfate II biosynthesis, precursor 8 -> proton + adenosine 3',5'-bismonophosphate(4-) + keratan sulfate II biosynthesis, precursor 9 | Golgi apparatus | - | (100767419) or (100759418) or (100770004) or (100770004) | -
G14T5g: beta-N-acetylglucosaminylglycopeptide beta-1,4-galactosyltransferase, Golgi | UDP-D-galactose(2-) + keratan sulfate II biosynthesis, precursor 9 -> proton + UDP + keratan sulfate II biosynthesis, precursor 10 | Golgi apparatus | - | (100689347) or (100689430) or (100689346) or (100689434) | -
S6T3g: galactose/N-acetylglucosamine 6-O-sulfotransferase, Golgi apparatus | 3'-Phosphoadenosine 5'-phosphosulfate; (2R,3S,4R,5R)-5-(6-amino-9H-purin-9-yl)-4-hydroxy-2-({[(sulfonatooxy)phosphinato]oxy}methyl)oxolan-3-yl phosphate + keratan sulfate II biosynthesis, precursor 10 -> proton + adenosine 3',5'-bismonophosphate(4-) + keratan sulfate II (core 2-linked) | Golgi apparatus | - | (100774066) or (100758880) | -
G14T18g: beta-N-acetylglucosaminylglycopeptide beta-1,4-galactosyltransferase, Golgi | 2 UDP-D-galactose(2-) + Core 4 -> 2 proton + 2 UDP + keratan sulfate II biosynthesis, precursor 1 | Golgi apparatus | - | (100689347) or (100689430) or (100689346) or (100689434) | -
S23T4g: beta-galactoside alpha-2,3-sialyltransferase | CMP-N-acetyl-beta-neuraminate(2-) + keratan sulfate II biosynthesis, precursor 1 -> proton + CMP + keratan sulfate II boisynthesis, precursor 2 | Golgi apparatus | - | (100689440) or (100754088) or (100767717) | -
AG13T16g: N-acetyllactosaminide beta-1,3-N-acetylglucosaminyltransferase, Golgi apparatus | UDP-N-acetyl-alpha-D-glucosamine(2-) + keratan sulfate II boisynthesis, precursor 2 -> proton + UDP + keratan sulfate II biosynthesis, precursor 3 | Golgi apparatus | - | (100766691) or (100769077) or (100762253) or (100760456) or (100751193) or (100773213) or (103161689) or (103160327) | -
G14T19g: beta-N-acetylglucosaminylglycopeptide beta-1,4-galactosyltransferase, Golgi | UDP-D-galactose(2-) + keratan sulfate II biosynthesis, precursor 3 -> proton + UDP + keratan sulfate II biosynthesis, precursor 4 | Golgi apparatus | - | (100689347) or (100689430) or (100689346) or (100689434) | -
AG13T17g: N-acetyllactosaminide beta-1,3-N-acetylglucosaminyltransferase, Golgi apparatus | UDP-N-acetyl-alpha-D-glucosamine(2-) + keratan sulfate II biosynthesis, precursor 4 -> proton + UDP + keratan sulfate II biosynthesis, precursor 5 | Golgi apparatus | - | (100766691) or (100769077) or (100762253) or (100760456) or (100751193) or (100773213) or (103161689) or (103160327) | -
S6T16g: galactose/N-acetylglucosamine 6-O-sulfotransferase, Golgi apparatus | 3'-Phosphoadenosine 5'-phosphosulfate; (2R,3S,4R,5R)-5-(6-amino-9H-purin-9-yl)-4-hydroxy-2-({[(sulfonatooxy)phosphinato]oxy}methyl)oxolan-3-yl phosphate + keratan sulfate II biosynthesis, precursor 5 -> proton + adenosine 3',5'-bismonophosphate(4-) + keratan sulfate II biosynthesis, precursor 6 | Golgi apparatus | - | (100767419) or (100759418) or (100770004) or (100770004) | -
G14T20g: beta-N-acetylglucosaminylglycopeptide beta-1,4-galactosyltransferase, Golgi | UDP-D-galactose(2-) + keratan sulfate II biosynthesis, precursor 6 -> proton + UDP + keratan sulfate II biosynthesis, precursor 7 | Golgi apparatus | - | (100689347) or (100689430) or (100689346) or (100689434) | -
AG13T18g: N-acetyllactosaminide beta-1,3-N-acetylglucosaminyltransferase, Golgi apparatus | UDP-N-acetyl-alpha-D-glucosamine(2-) + keratan sulfate II biosynthesis, precursor 7 -> proton + UDP + keratan sulfate II biosynthesis, precursor 8 | Golgi apparatus | - | (100766691) or (100769077) or (100762253) or (100760456) or (100751193) or (100773213) or (103161689) or (103160327) | -
S6T17g: galactose/N-acetylglucosamine 6-O-sulfotransferase, Golgi apparatus | 3'-Phosphoadenosine 5'-phosphosulfate; (2R,3S,4R,5R)-5-(6-amino-9H-purin-9-yl)-4-hydroxy-2-({[(sulfonatooxy)phosphinato]oxy}methyl)oxolan-3-yl phosphate + keratan sulfate II biosynthesis, precursor 8 -> proton + adenosine 3',5'-bismonophosphate(4-) + keratan sulfate II biosynthesis, precursor 9 | Golgi apparatus | - | (100767419) or (100759418) or (100770004) or (100770004) | -
G14T21g: beta-N-acetylglucosaminylglycopeptide beta-1,4-galactosyltransferase, Golgi | UDP-D-galactose(2-) + keratan sulfate II biosynthesis, precursor 9 -> proton + UDP + keratan sulfate II biosynthesis, precursor 10 | Golgi apparatus | - | (100689347) or (100689430) or (100689346) or (100689434) | -
S6T18g: galactose/N-acetylglucosamine 6-O-sulfotransferase, Golgi apparatus | 3'-Phosphoadenosine 5'-phosphosulfate; (2R,3S,4R,5R)-5-(6-amino-9H-purin-9-yl)-4-hydroxy-2-({[(sulfonatooxy)phosphinato]oxy}methyl)oxolan-3-yl phosphate + keratan sulfate II biosynthesis, precursor 10 -> proton + adenosine 3',5'-bismonophosphate(4-) + keratan sulfate II (core 4-linked) | Golgi apparatus | - | (100774066) or (100758880) | -
S23T3g: beta-galactoside alpha-2,3-sialyltransferase (complex N-glycan) | {[galactosyl-(1,4)-N-Acetyl-glucosaminyl-(1,2)-mannosyl-(1,3)-],[N-acetyl-glucosaminyl-(1,2)-mannosyl-(1,6)-]mannosyl-(1,4)-N-acetyl-glucosaminyl-(1,4)-[fucosyl-(1,6)]-N-acetyl-glucosaminyl}asparagine + CMP-N-acetyl-beta-neuraminate(2-) -> proton + CMP + keratan sulfate I biosynthesis, precursor 1 | Golgi apparatus | - | 100689187 | -
AG13T4g: N-acetyllactosaminide beta-1,3-N-acetylglucosaminyltransferase, Golgi apparatus | UDP-N-acetyl-alpha-D-glucosamine(2-) + keratan sulfate I biosynthesis, precursor 1 -> proton + UDP + keratan sulfate I biosynthesis, precursor 2 | Golgi apparatus | - | (100766691) or (100769077) or (100762253) or (100760456) or (100751193) or (100773213) or (103161689) or (103160327) | -
G14T6g: beta-N-acetylglucosaminylglycopeptide beta-1,4-galactosyltransferase, Golgi | UDP-D-galactose(2-) + keratan sulfate I biosynthesis, precursor 2 -> proton + UDP + keratan sulfate I biosynthesis, precursor 3 | Golgi apparatus | - | (100689347) or (100689430) or (100689346) or (100689434) | -
AG13T5g: N-acetyllactosaminide beta-1,3-N-acetylglucosaminyltransferase, Golgi apparatus | UDP-N-acetyl-alpha-D-glucosamine(2-) + keratan sulfate I biosynthesis, precursor 3 -> proton + UDP + keratan sulfate I biosynthesis, precursor 4 | Golgi apparatus | - | (100766691) or (100769077) or (100762253) or (100760456) or (100751193) or (100773213) or (103161689) or (103160327) | -
S6T4g: galactose/N-acetylglucosamine 6-O-sulfotransferase, Golgi apparatus | 3'-Phosphoadenosine 5'-phosphosulfate; (2R,3S,4R,5R)-5-(6-amino-9H-purin-9-yl)-4-hydroxy-2-({[(sulfonatooxy)phosphinato]oxy}methyl)oxolan-3-yl phosphate + keratan sulfate I biosynthesis, precursor 4 -> proton + adenosine 3',5'-bismonophosphate(4-) + keratan sulfate I biosynthesis, precursor 5 | Golgi apparatus | - | (100767419) or (100759418) or (100770004) or (100770004) | -
G14T7g: beta-N-acetylglucosaminylglycopeptide beta-1,4-galactosyltransferase, Golgi | UDP-D-galactose(2-) + keratan sulfate I biosynthesis, precursor 5 -> proton + UDP + keratan sulfate I biosynthesis, precursor 6 | Golgi apparatus | - | (100689347) or (100689430) or (100689346) or (100689434) | -
AG13T6g: N-acetyllactosaminide beta-1,3-N-acetylglucosaminyltransferase, Golgi apparatus | UDP-N-acetyl-alpha-D-glucosamine(2-) + keratan sulfate I biosynthesis, precursor 6 -> proton + UDP + keratan sulfate I biosynthesis, precursor 7 | Golgi apparatus | - | (100766691) or (100769077) or (100762253) or (100760456) or (100751193) or (100773213) or (103161689) or (103160327) | -
S6T5g: galactose/N-acetylglucosamine 6-O-sulfotransferase, Golgi apparatus | 3'-Phosphoadenosine 5'-phosphosulfate; (2R,3S,4R,5R)-5-(6-amino-9H-purin-9-yl)-4-hydroxy-2-({[(sulfonatooxy)phosphinato]oxy}methyl)oxolan-3-yl phosphate + keratan sulfate I biosynthesis, precursor 7 -> proton + adenosine 3',5'-bismonophosphate(4-) + keratan sulfate I biosynthesis, precursor 8 | Golgi apparatus | - | (100767419) or (100759418) or (100770004) or (100770004) | -
G14T8g: beta-N-acetylglucosaminylglycopeptide beta-1,4-galactosyltransferase, Golgi | UDP-D-galactose(2-) + keratan sulfate I biosynthesis, precursor 8 -> proton + UDP + keratan sulfate I biosynthesis, precursor 9 | Golgi apparatus | - | (100689347) or (100689430) or (100689346) or (100689434) | -
AG13T7g: N-acetyllactosaminide beta-1,3-N-acetylglucosaminyltransferase, Golgi apparatus | UDP-N-acetyl-alpha-D-glucosamine(2-) + keratan sulfate I biosynthesis, precursor 9 -> proton + UDP + keratan sulfate I biosynthesis, precursor 10 | Golgi apparatus | - | (100766691) or (100769077) or (100762253) or (100760456) or (100751193) or (100773213) or (103161689) or (103160327) | -
S6T6g: galactose/N-acetylglucosamine 6-O-sulfotransferase, Golgi apparatus | 3'-Phosphoadenosine 5'-phosphosulfate; (2R,3S,4R,5R)-5-(6-amino-9H-purin-9-yl)-4-hydroxy-2-({[(sulfonatooxy)phosphinato]oxy}methyl)oxolan-3-yl phosphate + keratan sulfate I biosynthesis, precursor 10 -> proton + adenosine 3',5'-bismonophosphate(4-) + keratan sulfate I biosynthesis, precursor 11 | Golgi apparatus | - | (100767419) or (100759418) or (100770004) or (100770004) | -
G14T9g: beta-N-acetylglucosaminylglycopeptide beta-1,4-galactosyltransferase, Golgi | UDP-D-galactose(2-) + keratan sulfate I biosynthesis, precursor 11 -> proton + UDP + keratan sulfate I biosynthesis, precursor 12 | Golgi apparatus | - | (100689347) or (100689430) or (100689346) or (100689434) | -
AG13T8g: N-acetyllactosaminide beta-1,3-N-acetylglucosaminyltransferase, Golgi apparatus | UDP-N-acetyl-alpha-D-glucosamine(2-) + keratan sulfate I biosynthesis, precursor 12 -> proton + UDP + keratan sulfate I biosynthesis, precursor 13 | Golgi apparatus | - | (100766691) or (100769077) or (100762253) or (100760456) or (100751193) or (100773213) or (103161689) or (103160327) | -
S6T7g: galactose/N-acetylglucosamine 6-O-sulfotransferase, Golgi apparatus | 3'-Phosphoadenosine 5'-phosphosulfate; (2R,3S,4R,5R)-5-(6-amino-9H-purin-9-yl)-4-hydroxy-2-({[(sulfonatooxy)phosphinato]oxy}methyl)oxolan-3-yl phosphate + keratan sulfate I biosynthesis, precursor 13 -> proton + adenosine 3',5'-bismonophosphate(4-) + keratan sulfate I biosynthesis, precursor 14 | Golgi apparatus | - | (100767419) or (100759418) or (100770004) or (100770004) | -
G14T10g: beta-N-acetylglucosaminylglycopeptide beta-1,4-galactosyltransferase, Golgi | UDP-D-galactose(2-) + keratan sulfate I biosynthesis, precursor 14 -> proton + UDP + keratan sulfate I biosynthesis, precursor 15 | Golgi apparatus | - | (100689347) or (100689430) or (100689346) or (100689434) | -
AG13T9g: N-acetyllactosaminide beta-1,3-N-acetylglucosaminyltransferase, Golgi apparatus | UDP-N-acetyl-alpha-D-glucosamine(2-) + keratan sulfate I biosynthesis, precursor 15 -> proton + UDP + keratan sulfate I biosynthesis, precursor 16 | Golgi apparatus | - | (100766691) or (100769077) or (100762253) or (100760456) or (100751193) or (100773213) or (103161689) or (103160327) | -
S6T8g: galactose/N-acetylglucosamine 6-O-sulfotransferase, Golgi apparatus | 3'-Phosphoadenosine 5'-phosphosulfate; (2R,3S,4R,5R)-5-(6-amino-9H-purin-9-yl)-4-hydroxy-2-({[(sulfonatooxy)phosphinato]oxy}methyl)oxolan-3-yl phosphate + keratan sulfate I biosynthesis, precursor 16 -> proton + adenosine 3',5'-bismonophosphate(4-) + keratan sulfate I biosynthesis, precursor 17 | Golgi apparatus | - | (100767419) or (100759418) or (100770004) or (100770004) | -
G14T11g: beta-N-acetylglucosaminylglycopeptide beta-1,4-galactosyltransferase, Golgi | UDP-D-galactose(2-) + keratan sulfate I biosynthesis, precursor 17 -> proton + UDP + keratan sulfate I biosynthesis, precursor 18 | Golgi apparatus | - | (100689347) or (100689430) or (100689346) or (100689434) | -
AG13T10g: N-acetyllactosaminide beta-1,3-N-acetylglucosaminyltransferase, Golgi apparatus | UDP-N-acetyl-alpha-D-glucosamine(2-) + keratan sulfate I biosynthesis, precursor 18 -> proton + UDP + keratan sulfate I biosynthesis, precursor 19 | Golgi apparatus | - | (100766691) or (100769077) or (100762253) or (100760456) or (100751193) or (100773213) or (103161689) or (103160327) | -
S6T9g: galactose/N-acetylglucosamine 6-O-sulfotransferase, Golgi apparatus | 3'-Phosphoadenosine 5'-phosphosulfate; (2R,3S,4R,5R)-5-(6-amino-9H-purin-9-yl)-4-hydroxy-2-({[(sulfonatooxy)phosphinato]oxy}methyl)oxolan-3-yl phosphate + keratan sulfate I biosynthesis, precursor 19 -> proton + adenosine 3',5'-bismonophosphate(4-) + keratan sulfate I biosynthesis, precursor 20 | Golgi apparatus | - | (100767419) or (100759418) or (100770004) or (100770004) | -
G14T12g: beta-N-acetylglucosaminylglycopeptide beta-1,4-galactosyltransferase, Golgi | UDP-D-galactose(2-) + keratan sulfate I biosynthesis, precursor 20 -> proton + UDP + keratan sulfate I biosynthesis, precursor 21 | Golgi apparatus | - | (100689347) or (100689430) or (100689346) or (100689434) | -
AG13T11g: N-acetyllactosaminide beta-1,3-N-acetylglucosaminyltransferase, Golgi apparatus | UDP-N-acetyl-alpha-D-glucosamine(2-) + keratan sulfate I biosynthesis, precursor 21 -> proton + UDP + keratan sulfate I biosynthesis, precursor 22 | Golgi apparatus | - | (100766691) or (100769077) or (100762253) or (100760456) or (100751193) or (100773213) or (103161689) or (103160327) | -
S6T10g: galactose/N-acetylglucosamine 6-O-sulfotransferase, Golgi apparatus | 3'-Phosphoadenosine 5'-phosphosulfate; (2R,3S,4R,5R)-5-(6-amino-9H-purin-9-yl)-4-hydroxy-2-({[(sulfonatooxy)phosphinato]oxy}methyl)oxolan-3-yl phosphate + keratan sulfate I biosynthesis, precursor 22 -> proton + adenosine 3',5'-bismonophosphate(4-) + keratan sulfate I biosynthesis, precursor 23 | Golgi apparatus | - | (100767419) or (100759418) or (100770004) or (100770004) | -
G14T13g: beta-N-acetylglucosaminylglycopeptide beta-1,4-galactosyltransferase, Golgi | UDP-D-galactose(2-) + keratan sulfate I biosynthesis, precursor 23 -> proton + UDP + keratan sulfate I biosynthesis, precursor 24 | Golgi apparatus | - | (100689347) or (100689430) or (100689346) or (100689434) | -
AG13T12g: N-acetyllactosaminide beta-1,3-N-acetylglucosaminyltransferase, Golgi apparatus | UDP-N-acetyl-alpha-D-glucosamine(2-) + keratan sulfate I biosynthesis, precursor 24 -> proton + UDP + keratan sulfate I biosynthesis, precursor 25 | Golgi apparatus | - | (100766691) or (100769077) or (100762253) or (100760456) or (100751193) or (100773213) or (103161689) or (103160327) | -
S6T11g: galactose/N-acetylglucosamine 6-O-sulfotransferase, Golgi apparatus | 3'-Phosphoadenosine 5'-phosphosulfate; (2R,3S,4R,5R)-5-(6-amino-9H-purin-9-yl)-4-hydroxy-2-({[(sulfonatooxy)phosphinato]oxy}methyl)oxolan-3-yl phosphate + keratan sulfate I biosynthesis, precursor 25 -> proton + adenosine 3',5'-bismonophosphate(4-) + keratan sulfate I biosynthesis, precursor 26 | Golgi apparatus | - | (100767419) or (100759418) or (100770004) or (100770004) | -
G14T14g: beta-N-acetylglucosaminylglycopeptide beta-1,4-galactosyltransferase, Golgi | UDP-D-galactose(2-) + keratan sulfate I biosynthesis, precursor 26 -> proton + UDP + keratan sulfate I biosynthesis, precursor 27 | Golgi apparatus | - | (100689347) or (100689430) or (100689346) or (100689434) | -
AG13T13g: N-acetyllactosaminide beta-1,3-N-acetylglucosaminyltransferase, Golgi apparatus | UDP-N-acetyl-alpha-D-glucosamine(2-) + keratan sulfate I biosynthesis, precursor 27 -> proton + UDP + keratan sulfate I biosynthesis, precursor 28 | Golgi apparatus | - | (100766691) or (100769077) or (100762253) or (100760456) or (100751193) or (100773213) or (103161689) or (103160327) | -
S6T12g: galactose/N-acetylglucosamine 6-O-sulfotransferase, Golgi apparatus | 3'-Phosphoadenosine 5'-phosphosulfate; (2R,3S,4R,5R)-5-(6-amino-9H-purin-9-yl)-4-hydroxy-2-({[(sulfonatooxy)phosphinato]oxy}methyl)oxolan-3-yl phosphate + keratan sulfate I biosynthesis, precursor 28 -> proton + adenosine 3',5'-bismonophosphate(4-) + keratan sulfate I biosynthesis, precursor 29 | Golgi apparatus | - | (100767419) or (100759418) or (100770004) or (100770004) | -
G14T15g: beta-N-acetylglucosaminylglycopeptide beta-1,4-galactosyltransferase, Golgi | UDP-D-galactose(2-) + keratan sulfate I biosynthesis, precursor 29 -> proton + UDP + keratan sulfate I biosynthesis, precursor 30 | Golgi apparatus | - | (100689347) or (100689430) or (100689346) or (100689434) | -
AG13T14g: N-acetyllactosaminide beta-1,3-N-acetylglucosaminyltransferase, Golgi apparatus | UDP-N-acetyl-alpha-D-glucosamine(2-) + keratan sulfate I biosynthesis, precursor 30 -> proton + UDP + keratan sulfate I biosynthesis, precursor 31 | Golgi apparatus | - | (100766691) or (100769077) or (100762253) or (100760456) or (100751193) or (100773213) or (103161689) or (103160327) | -
S6T13g: galactose/N-acetylglucosamine 6-O-sulfotransferase, Golgi apparatus | 3'-Phosphoadenosine 5'-phosphosulfate; (2R,3S,4R,5R)-5-(6-amino-9H-purin-9-yl)-4-hydroxy-2-({[(sulfonatooxy)phosphinato]oxy}methyl)oxolan-3-yl phosphate + keratan sulfate I biosynthesis, precursor 31 -> proton + adenosine 3',5'-bismonophosphate(4-) + keratan sulfate I biosynthesis, precursor 32 | Golgi apparatus | - | (100767419) or (100759418) or (100770004) or (100770004) | -
G14T16g: beta-N-acetylglucosaminylglycopeptide beta-1,4-galactosyltransferase, Golgi | UDP-D-galactose(2-) + keratan sulfate I biosynthesis, precursor 32 -> proton + UDP + keratan sulfate I biosynthesis, precursor 33 | Golgi apparatus | - | (100689347) or (100689430) or (100689346) or (100689434) | -
AG13T15g: N-acetyllactosaminide beta-1,3-N-acetylglucosaminyltransferase, Golgi apparatus | UDP-N-acetyl-alpha-D-glucosamine(2-) + keratan sulfate I biosynthesis, precursor 33 -> proton + UDP + keratan sulfate I biosynthesis, precursor 34 | Golgi apparatus | - | (100766691) or (100769077) or (100762253) or (100760456) or (100751193) or (100773213) or (103161689) or (103160327) | -
S6T14g: galactose/N-acetylglucosamine 6-O-sulfotransferase, Golgi apparatus | 3'-Phosphoadenosine 5'-phosphosulfate; (2R,3S,4R,5R)-5-(6-amino-9H-purin-9-yl)-4-hydroxy-2-({[(sulfonatooxy)phosphinato]oxy}methyl)oxolan-3-yl phosphate + keratan sulfate I biosynthesis, precursor 34 -> proton + adenosine 3',5'-bismonophosphate(4-) + keratan sulfate I biosynthesis, precursor 35 | Golgi apparatus | - | (100767419) or (100759418) or (100770004) or (100770004) | -
G14T17g: beta-N-acetylglucosaminylglycopeptide beta-1,4-galactosyltransferase, Golgi | UDP-D-galactose(2-) + keratan sulfate I biosynthesis, precursor 35 -> proton + UDP + keratan sulfate I biosynthesis, precursor 36 | Golgi apparatus | - | (100689347) or (100689430) or (100689346) or (100689434) | -
S6T15g: galactose/N-acetylglucosamine 6-O-sulfotransferase, Golgi apparatus | 3'-Phosphoadenosine 5'-phosphosulfate; (2R,3S,4R,5R)-5-(6-amino-9H-purin-9-yl)-4-hydroxy-2-({[(sulfonatooxy)phosphinato]oxy}methyl)oxolan-3-yl phosphate + keratan sulfate I biosynthesis, precursor 36 -> proton + adenosine 3',5'-bismonophosphate(4-) + keratan sulfate I | Golgi apparatus | - | (100774066) or (100758880) | -